Sulfur cycle - Lineus longissimus (bootlace worm)
KEGG pathway llon01320
Organism: Lineus longissimus (bootlace worm) (Eukaryotes > Animals > other Protostomes > Ribbon worms)
Derived from the reference map by orthology, which does not show that the pathway is active here.
Class: Pathway map

Sulfur is one of the six most common chemical elements CHNOPS that constitute living organisms. This map shows a biogeochemical cycle of sulfur compounds and how different microorganisms are responsible for chemical transformations under different environments including atmospheric, hydrospheric and lithospheric environments. Details of chemical reactions and responsible enzymes are shown in map00920 for Sulfur metabolism. Here chemical transformations are represented by KEGG modules, including sulfur reduction from elemental sulfur to hydrogen sulfide by sulfur-reducing bacteria and archaea, sulfide oxidation from hydrogen sulfide to elemental sulfur by sulfur-oxidizing phototrophs, sulfur oxidataion from thiosulfate to sulfate by sulfur-oxidizing chemotrophs, dissimilatory sulfate reduction by sulfate-reducing bacteria and archaea, and assimilatory sulfate reduction by both prokaryotes and eukaryotes excluding animals.

## Reactions
  Sulfate => Adenylyl sulfate. ATP + Sulfate <=> Diphosphate + Adenylyl sulfate (R00529, EC 2.7.7.4). Catalysed by 3'-phosphoadenosine 5'-phosphosulfate synthase: 135496369.
  Adenylyl sulfate => 3'-Phosphoadenylyl sulfate. ATP + Adenylyl sulfate <=> ADP + 3'-Phosphoadenylyl sulfate (R00509, EC 2.7.1.25). Catalysed by 3'-phosphoadenosine 5'-phosphosulfate synthase: 135496369.
  Hydrogen sulfide => L-Cysteine. O-Acetyl-L-serine + Hydrogen sulfide <=> L-Cysteine + Acetate (R00897, EC 2.5.1.47). Catalysed by cysteine synthase: 135485214.
